One subsystem of filtered-Reactions.tbl (DriesClose/Validation-PaRMMoSaHN), a genome-scale metabolic model of an organism or community that the file does not name: 28 reactions and 8 genes.

reaction | equation | compartment | EC | gene rule | PMID
ATP:D-glucose 6-phosphotransferase | ATP + D-Glucose => H+ + ADP + D-glucose-6-phosphate | cytosol | 2.7.1.1, 2.7.1.2 | HFBJIN_24080 or HFBJIN_24985 | -
D-glucose-6-phosphate aldose-ketose-isomerase | D-glucose-6-phosphate <=> D-fructose-6-phosphate | cytosol | 5.3.1.9 | HFBJIN_01820 | -
ATP:D-fructose-6-phosphate 1-phosphotransferase | ATP + D-fructose-6-phosphate => H+ + ADP + D-fructose-1,6-bisphosphate | cytosol | 2.7.1.11 | HFBJIN_05430 or HFBJIN_24675 | -
D-fructose-1,6-bisphosphate D-glyceraldehyde-3-phosphate-lyase (glycerone-phosphate-forming) | D-fructose-1,6-bisphosphate <=> Glycerone-phosphate + Glyceraldehyde3-phosphate | cytosol | 4.1.2.13, 4.1.2.7 | HFBJIN_09820 | -
sn-Glycerol-3-phosphate:NAD+ 2-oxidoreductase | H+ + NADH + Glycerone-phosphate => NAD + Glycerol-3-phosphate | cytosol | 1.1.1.8 | HFBJIN_06405 | -
Sedoheptulose 1,7-bisphosphate D-glyceraldehyde-3-phosphate-lyase | Sedoheptulose 1,7-bisphosphate <=> Glycerone-phosphate + D-Erythrose4-phosphate | cytosol | 4.1.2.13, 4.1.2.7 | HFBJIN_09820 | -
D-Fructose 1-phosphate D-glyceraldehyde-3-phosphate-lyase | D-fructose-1-phosphate <=> Glycerone-phosphate + D-Glyceraldehyde | cytosol | 4.1.2.13, 4.1.2.7 | HFBJIN_09820 | -
beta-D-fructose-1,6-bisphosphate D-glyceraldehyde-3-phosphate-lyase (glycerone-phosphate-forming) | 1,6-di-O-phosphonato-beta-D-fructofuranose <=> Glycerone-phosphate + Glyceraldehyde3-phosphate | cytosol | 4.1.2.13, 4.1.2.7 | HFBJIN_09820 | -
CTP:D-fructose-6-phosphate 1-phosphotransferase | CTP + D-fructose-6-phosphate => H+ + CDP + D-fructose-1,6-bisphosphate | cytosol | 2.7.1.11 | HFBJIN_05430 or HFBJIN_24675 | -
UTP:D-fructose-6-phosphate 1-phosphotransferase | UTP + D-fructose-6-phosphate => H+ + UDP + D-fructose-1,6-bisphosphate | cytosol | 2.7.1.11 | HFBJIN_05430 or HFBJIN_24675 | -
ITP:D-fructose-6-phosphate 1-phosphotransferase | ITP + D-fructose-6-phosphate => H+ + IDP + D-fructose-1,6-bisphosphate | cytosol | 2.7.1.11 | HFBJIN_05430 or HFBJIN_24675 | -
beta-D-Glucose 6-phosphate ketol-isomerase | beta-D-Glucose 6-phosphate <=> D-fructose-6-phosphate | cytosol | 5.3.1.9 | HFBJIN_01820 | -
alpha-D-Glucose 6-phosphate ketol-isomerase | D-glucose-6-phosphate <=> beta-D-Glucose 6-phosphate | cytosol | 5.3.1.9 | HFBJIN_01820 | -
ATP:beta-D-glucose 6-phosphotransferase | beta-D-Glucose + ATP => H+ + ADP + beta-D-Glucose 6-phosphate | cytosol | 2.7.1.1, 2.7.1.2 | HFBJIN_24080 or HFBJIN_24985 | -
ATP:Sedoheptulose 7-phosphate 1-phosphotransferase | ATP + Sedoheptulose7-phosphate => H+ + ADP + Sedoheptulose 1,7-bisphosphate | cytosol | 2.7.1.11 | HFBJIN_05430 or HFBJIN_24675 | -
CTP:Sedoheptulose 7-phosphate 1-phosphotransferase | CTP + Sedoheptulose7-phosphate => H+ + CDP + Sedoheptulose 1,7-bisphosphate | cytosol | 2.7.1.11 | HFBJIN_05430 or HFBJIN_24675 | -
UTP:Sedoheptulose 7-phosphate 1-phosphotransferase | UTP + Sedoheptulose7-phosphate => H+ + UDP + Sedoheptulose 1,7-bisphosphate | cytosol | 2.7.1.11 | HFBJIN_05430 or HFBJIN_24675 | -
ITP:Sedoheptulose 7-phosphate 1-phosphotransferase | ITP + Sedoheptulose7-phosphate => H+ + IDP + Sedoheptulose 1,7-bisphosphate | cytosol | 2.7.1.11 | HFBJIN_05430 or HFBJIN_24675 | -
ATP:D-tagatose-6-phosphate 1-phosphotransferase | ATP + D-Tagatose 6-phosphate => H+ + ADP + D-Tagatose 1,6-biphosphate | cytosol | 2.7.1.11 | HFBJIN_05430 or HFBJIN_09520 or HFBJIN_24675 | -
CTP:D-Tagatose 6-phosphate 1-phosphotransferase | CTP + D-Tagatose 6-phosphate => H+ + CDP + D-Tagatose 1,6-biphosphate | cytosol | 2.7.1.11 | HFBJIN_05430 or HFBJIN_24675 | -
UTP:D-Tagatose 6-phosphate 1-phosphotransferase | UTP + D-Tagatose 6-phosphate => H+ + UDP + D-Tagatose 1,6-biphosphate | cytosol | 2.7.1.11 | HFBJIN_05430 or HFBJIN_24675 | -
ITP:D-Tagatose 6-phosphate 1-phosphotransferase | ITP + D-Tagatose 6-phosphate => H+ + IDP + D-Tagatose 1,6-biphosphate | cytosol | 2.7.1.11 | HFBJIN_05430 or HFBJIN_24675 | -
ATP:alpha-D-glucose 6-phosphotransferase | ATP + ALPHA-D-GLUCOSE => H+ + ADP + 6-O-phosphonato-alpha-D-glucopyranose | cytosol | 2.7.1.1, 2.7.1.2 | HFBJIN_24080 or HFBJIN_24985 | -
alpha-D-Glucose 6-phosphate ketol-isomerase | 6-O-phosphonato-alpha-D-glucopyranose <=> 6-O-phosphonato-beta-D-fructofuranose | cytosol | 5.3.1.9 | HFBJIN_01820 | -
CTP:D-fructose-6-phosphate 1-phosphotransferase | CTP + 6-O-phosphonato-beta-D-fructofuranose => H+ + CDP + 1,6-di-O-phosphonato-beta-D-fructofuranose | cytosol | 2.7.1.11 | HFBJIN_05430 or HFBJIN_24675 | -
UTP:D-fructose-6-phosphate 1-phosphotransferase | UTP + 6-O-phosphonato-beta-D-fructofuranose => H+ + UDP + 1,6-di-O-phosphonato-beta-D-fructofuranose | cytosol | 2.7.1.11 | HFBJIN_05430 or HFBJIN_24675 | -
ITP:D-fructose-6-phosphate 1-phosphotransferase | ITP + 6-O-phosphonato-beta-D-fructofuranose => H+ + IDP + 1,6-di-O-phosphonato-beta-D-fructofuranose | cytosol | 2.7.1.11 | HFBJIN_05430 or HFBJIN_24675 | -
ATP:D-fructose-6-phosphate 1-phosphotransferase | ATP + 6-O-phosphonato-beta-D-fructofuranose => H+ + ADP + 1,6-di-O-phosphonato-beta-D-fructofuranose | cytosol | 2.7.1.11 | HFBJIN_05430 or HFBJIN_24675 | -

Genes: HFBJIN_24080, HFBJIN_24985, HFBJIN_05430, HFBJIN_24675, HFBJIN_01820, HFBJIN_06405, HFBJIN_09820, HFBJIN_09520

Subsystem: 1,3-propanediol biosynthesis (engineered)